One subsystem of Path2Models BMID000000141023, a genome-scale metabolic model of Vibrio vulnificus (strain MO6-24/O): 15 reactions and 23 genes.
The model assigns no subsystems; reactions are grouped by the KEGG pathway of their KEGG reaction, so a group may be only a fragment of its pathway. Arrows are two-way because the pipeline did not curate directions.

- acetate + L-cysteine zwitterion ⇌ O-acetyl-L-serine zwitterion + hydrogen sulfide in the intracellular. O3-acetyl-L-serine:hydrogen-sulfide 2-amino-2-carboxyethyltransferase (EC 2.5.1.47, 2.5.1.49, 2.5.1.65, 4.2.99.8), encoded by VVMO6_02096 or VVMO6_02247 or MetaCyc_GJJH_2178_MONOMER or MetaCyc_GJJH_2333_MONOMER.
- CoA + O-acetyl-L-serine zwitterion ⇌ acetyl-CoA(4-) + L-serine in the intracellular. acetyl-CoA:L-serine O-acetyltransferase (EC 2.3.1.30), encoded by VVMO6_00225 or MetaCyc_GJJH_246_MONOMER.
- O-succinyl-L-homoserinate(1-) + hydrogen sulfide ⇌ homocysteine zwitterion + succinate(2-) in the intracellular. O4-succinyl-L-homoserine:hydrogen sulfide S-(3-amino-3-carboxypropyl)transferase (EC 2.5.1.-, 2.5.1.48, 4.2.99.9), encoded by VVMO6_00305.
- CO(2) + ammonioacetaldehyde + succinate(2-) + HSO(3)(-) ⇌ 2-oxoglutarate + taurine + dioxygen in the intracellular. Taurine, 2-oxoglutarate:O2 oxidoreductase (sulfite-forming) (EC 1.14.11.17), encoded by VVMO6_03191.
- 3 H2O + 3 NADP(+) + hydrogen sulfide ⇌ 3 H(+) + 3 NADPH + HSO(3)(-) in the intracellular. hydrogen-sulfide:NADP+ oxidoreductase (EC 1.8.1.2, 1.8.2.2), encoded by VVMO6_00345 or VVMO6_00346 or MetaCyc_GJJH_377_MONOMER or MetaCyc_GJJH_378_MONOMER.
- H(+) + thioredoxin disulfide + adenosine 3',5'-bisphosphate + HSO(3)(-) ⇌ thioredoxin + 3'-phosphoadenosine-5'-phosphosulfate in the intracellular. adenosine 3',5'-bisphosphate,sulfite:oxidized-thioredoxin oxidoreductase (3'-phosphoadenosine-5'-phosphosulfate -forming) (EC 1.8.4.8), encoded by VVMO6_00347 or MetaCyc_GJJH_379_MONOMER.
- H(+) + 3'-phosphoadenosine-5'-phosphosulfate + ADP ⇌ adenosine 5'-phosphosulfate + ATP in the intracellular. ATP:adenylylsulfate 3'-phosphotransferase (EC 2.7.1.25), encoded by VVMO6_02717 or VVMO6_02860 or MetaCyc_GJJH_2830_MONOMER.
- H(+) + ATP + sulfate ⇌ diphosphate(3-) + adenosine 5'-phosphosulfate in the intracellular. ATP:sulfate adenylyltransferase (EC 2.7.7.4), encoded by VVMO6_02719 or VVMO6_02720 or MetaCyc_GJJH_2832_MONOMER or MetaCyc_GJJH_2833_MONOMER.
- H2O + 3'-phosphoadenosine-5'-phosphosulfate ⇌ adenosine 5'-phosphosulfate + phosphate in the intracellular. 3'-Phospho-5'-adenylyl sulfate 3'-phosphohydrolase (EC 3.1.3.7), encoded by VVMO6_02860 or VVMO6_02717.
- H(+) + sulfate + ADP ⇌ adenosine 5'-phosphosulfate + phosphate in the intracellular. ADP:sulfate adenylyltransferase (EC 2.7.7.5), encoded by VVMO6_02719 or VVMO6_02720.
- H2O + adenosine 5'-phosphosulfate ⇌ 2 H(+) + AMP + sulfate in the intracellular. Adenylylsulfate sulfohydrolase (EC 3.6.2.1), encoded by VVMO6_02719 or VVMO6_02720.
- 8 H(+) + 3 reduced ferredoxin + HSO(3)(-) ⇌ 3 oxidized ferredoxin + 3 H2O + hydrogen sulfide in the intracellular. Hydrogen-sulfide:ferredoxin oxidoreductase (EC 1.8.7.1), encoded by VVMO6_00345 or VVMO6_00346.
- 3 H2O + hydrogen sulfide + an oxidized electron acceptor ⇌ 6 H(+) + AH2 + HSO(3)(-) in the intracellular. hydrogen-sulfide:acceptor oxidoreductase (EC 1.8.99.1), encoded by VVMO6_00345 or VVMO6_00346.
- H(+) + hydrogen cyanide + trioxidosulfanidosulfate(1-) ⇌ H(+) + isothiocyanic acid + HSO(3)(-) in the intracellular. thiosulfate:cyanide sulfurtranserase (EC 2.8.1.1), encoded by MetaCyc_GJJH_144_MONOMER.
- CoA + O-succinyl-L-homoserinate(1-) ⇌ L-homoserine zwitterion + succinyl-CoA(5-) in the intracellular. Succinyl-CoA:L-homoserine O-succinyltransferase (EC 2.3.1.46), encoded by VVMO6_01726.

Genes: VVMO6_02719, VVMO6_02720, MetaCyc_GJJH_2832_MONOMER, MetaCyc_GJJH_2833_MONOMER, VVMO6_02717, VVMO6_02860, MetaCyc_GJJH_2830_MONOMER, VVMO6_00305, VVMO6_02096, VVMO6_02247, MetaCyc_GJJH_2178_MONOMER, MetaCyc_GJJH_2333_MONOMER, VVMO6_00225, MetaCyc_GJJH_246_MONOMER, VVMO6_01726, VVMO6_03191, VVMO6_00347, MetaCyc_GJJH_379_MONOMER, VVMO6_00345, VVMO6_00346, MetaCyc_GJJH_377_MONOMER, MetaCyc_GJJH_378_MONOMER, MetaCyc_GJJH_144_MONOMER

Subsystem: Sulfur metabolism